Heme synthesis in Salmonella enterica subsp enterica serovar Paratyphi A str JX05 19
Subsystem of AGORA2 Salmonella enterica subsp enterica serovar Paratyphi A str JX05 19, a genome-scale metabolic model of Salmonella enterica subsp enterica serovar Paratyphi A str JX05 19, version 2.01. It holds 9 reactions and 8 genes.

1. Ferrochelatase, Cytosol
   Fe2+ + Protoporphyrin => 2 H+ + Protoheme  (cytosol)
   Genes: JXSPA_RS16930

2. Heme O synthase, EC 2.5.1.-
   Farnesyl diphosphate + H2O + Protoheme => Heme O + Diphosphate  (cytosol)
   Genes: JXSPA_RS17170

3. glutamate-1-semialdehyde aminotransferase, EC 5.4.3.8
   L-Glutamate 1-semialdehyde <=> 5-Amino-4-oxopentanoate  (cytosol)
   Genes: JXSPA_RS07855

4. Porphobilinogen Synthase, EC 4.2.1.24
   2 5-Amino-4-oxopentanoate => 2 H2O + H+ + Porphobilinogen  (cytosol)
   Genes: JXSPA_RS17495

5. Hydroxymethylbilane Synthase, EC 2.5.1.61, 4.3.1.8
   H2O + 4 Porphobilinogen => Hydroxymethylbilane + 4 Ammonium  (cytosol)
   Genes: JXSPA_RS23895

6. Uroporphyrinogen-Iii Synthase, EC 4.2.1.75
   Hydroxymethylbilane => H2O + Uroporphyrinogen III  (cytosol)
   Genes: JXSPA_RS23890

7. Uroporphyrinogen Decarboxylase (Uroporphyrinogen Iii), EC 4.1.1.37
   4 H+ + Uroporphyrinogen III => 4 CO2 + Coproporphyrinogen III  (cytosol)
   Genes: JXSPA_RS25045

8. Coproporphyrinogen Oxidase (O2 Required), EC 1.3.3.3
   Coproporphyrinogen III + 2 H+ + O2 => 2 CO2 + 2 H2O + Protoporphyrinogen IX  (cytosol)
   Genes: JXSPA_RS08790

9. uroporphyrinogen decarboxylase (uroporphyrinogen I), EC 4.1.1.37
   UroporphyrinogenI + 4 H+ => 4 CO2 + Coproporphyrinogen I  (cytosol)
   Genes: JXSPA_RS25045